One subsystem of model_modified (SysBioChalmers/EnzymeConstrained_humanModels), a genome-scale metabolic model of Homo sapiens: 34 reactions and 23 genes.

- LacCer pool + UDP-N-acetyl-D-galactosamine → GA2 + UDP in the cytosol. (N-Acetylneuraminyl)-Galactosylglucosylceramide N-Acetylgalactosaminyltransferase (EC 2.4.1.92), encoded by B4GALNT1.
- GA2 + UDP-galactose → GA1 + UDP in the cytosol. Ganglioside Galactosyltransferase (EC 2.4.1.62), encoded by B3GALT4.
- CMP-N-acetylneuraminate + GA1 → CMP + GM1b in the cytosol. Beta-Galactoside Alpha-2, 3-Sialyltransferase (EC 2.4.99.4), encoded by ST3GAL1 or ST3GAL4 or ST3GAL2.
- CMP-N-acetylneuraminate + GM1b → CMP + GD1c in the cytosol. HMR 0822 (EC 2.4.99.-), encoded by ST8SIA5.
- CMP-N-acetylneuraminate + GM1b → CMP + GD1a in the cytosol. HMR 0823 (EC 2.4.99.-, 2.4.99.7), encoded by ST6GALNAC5 or ST6GALNAC4 or ST6GALNAC6 or ST6GALNAC3.
- GD1a + H2O → GM1 + N-acetylneuraminate in the cytosol. HMR_0838 (EC 3.2.1.18), encoded by NEU2 or NEU3 or NEU4 or NEU1.
- GM1 + H2O → galactose + GM2 in the cytosol. Beta-Galactosidase (EC 3.2.1.23), encoded by LCT or GLB1L or GLB1.
- GM2 + H2O → GM3 + N-acetylgalactosamine in the cytosol. Beta-N-Acetylhexosaminidase (EC 3.2.1.52), encoded by HEXB or HEXD or HEXA.
- GM3 + H2O → LacCer pool + N-acetylneuraminate in the cytosol. Exo-Alpha-Sialidase (EC 3.2.1.18), encoded by NEU2 or NEU3 or NEU4 or NEU1.
- CMP-N-acetylneuraminate + LacCer pool → CMP + GM3 in the cytosol. Lactosylceramide Alpha-2, 3-Sialyltransferase (EC 2.4.99.9), encoded by ST3GAL5.
- GM3 + UDP-N-acetyl-D-galactosamine → GM2 + UDP in the cytosol. (N-Acetylneuraminyl)-Galactosylglucosylceramide N-Acetylgalactosaminyltransferase (EC 2.4.1.92), encoded by B4GALNT1.
- GM2 + UDP-galactose → GM1 + UDP in the cytosol. Ganglioside Galactosyltransferase (EC 2.4.1.62), encoded by B3GALT4.
- CMP-N-acetylneuraminate + GM1 → CMP + GD1a in the cytosol. Beta-Galactoside Alpha-2, 3-Sialyltransferase (EC 2.4.99.4), encoded by ST3GAL1 or ST3GAL4 or ST3GAL2.
- CMP-N-acetylneuraminate + GD1a → CMP + GT1a in the cytosol. HMR 0839 (EC 2.4.99.-), encoded by ST8SIA5.
- CMP-N-acetylneuraminate + GT1a → CMP + GQ1b in the cytosol. Alpha-N-Acetylneuraminate Alpha-2, 8-Sialyltransferase (EC 2.4.99.8), encoded by ST8SIA1.
- GQ1b + H2O → GT1b + N-acetylneuraminate in the cytosol. Exo-Alpha-Sialidase (EC 3.2.1.18), encoded by NEU2 or NEU3 or NEU4 or NEU1.
- GT1b + H2O → GD1b + N-acetylneuraminate in the cytosol. HMR_0845 (EC 3.2.1.18), encoded by NEU2 or NEU3 or NEU4 or NEU1.
- CMP-N-acetylneuraminate + GD1b → CMP + GT1b in the cytosol. Beta-Galactoside Alpha-2, 3-Sialyltransferase (EC 2.4.99.4), encoded by ST3GAL1 or ST3GAL4 or ST3GAL2.
- CMP-N-acetylneuraminate + GT1b → CMP + GQ1b in the cytosol. HMR 0846 (EC 2.4.99.-), encoded by ST8SIA5.
- CMP-N-acetylneuraminate + GT1b → CMP + GQ1balpha in the cytosol. HMR 0848 (EC 2.4.99.-), encoded by ST6GALNAC6.
- CMP-N-acetylneuraminate + GD1a → CMP + GT1b in the cytosol. Alpha-N-Acetylneuraminate Alpha-2, 8-Sialyltransferase (EC 2.4.99.8), encoded by ST8SIA1.
- CMP-N-acetylneuraminate + GM1 → CMP + GD1b in the cytosol. Alpha-N-Acetylneuraminate Alpha-2, 8-Sialyltransferase (EC 2.4.99.8), encoded by ST8SIA1.
- GM2 + H2O → GA2 + N-acetylneuraminate in the cytosol. HMR_0850 (EC 3.2.1.18), encoded by NEU2 or NEU3 or NEU4 or NEU1.
- GA2 + H2O → LacCer pool + N-acetylgalactosamine in the cytosol. Beta-N-Acetylhexosaminidase (EC 3.2.1.52), encoded by HEXB or HEXD or HEXA.
- CMP-N-acetylneuraminate + GA2 → CMP + GM2 in the cytosol. Lactosylceramide Alpha-2, 3-Sialyltransferase (EC 2.4.99.9), encoded by ST6GALNAC2 or ST3GAL5.
- CMP-N-acetylneuraminate + GM2 → CMP + GD2 in the cytosol. Alpha-N-Acetylneuraminate Alpha-2, 8-Sialyltransferase (EC 2.4.99.8), encoded by ST8SIA1.
- GD2 + UDP-galactose → GD1b + UDP in the cytosol. Ganglioside Galactosyltransferase (EC 2.4.1.62), encoded by B3GALT4.
- CMP-N-acetylneuraminate + GM3 → CMP + GD3 in the cytosol. Alpha-N-Acetylneuraminate Alpha-2, 8-Sialyltransferase (EC 2.4.99.8), encoded by ST8SIA1.
- GD3 + UDP-N-acetyl-D-galactosamine → GD2 + UDP in the cytosol. (N-Acetylneuraminyl)-Galactosylglucosylceramide N-Acetylgalactosaminyltransferase (EC 2.4.1.92), encoded by B4GALNT1.
- CMP-N-acetylneuraminate + GD3 → CMP + GT3 in the cytosol. Alpha-N-Acetylneuraminate Alpha-2, 8-Sialyltransferase (EC 2.4.99.8, 2.4.99.-), encoded by ST8SIA5 or ST8SIA1.
- GT3 + UDP-N-acetyl-D-galactosamine → GT2 + UDP in the cytosol. HMR_0856 (EC 2.4.1.92), encoded by B4GALNT1.
- GT2 + UDP-galactose → GT1c + UDP in the cytosol. HMR_0857 (EC 2.4.1.62), encoded by B3GALT4.
- GA1 + H2O → GA2 + galactose in the cytosol. Beta-Galactosidase (EC 3.2.1.23), encoded by LCT or GLB1L or GLB1.
- CMP-N-acetylneuraminate + GA1 → CMP + GM1 in the cytosol. Lactosylceramide Alpha-2, 3-Sialyltransferase (EC 2.4.99.9), encoded by ST3GAL5.

Subsystem: Glycosphingolipid biosynthesis-ganglio series